A KEGG organism pathway
Organism: Amycolatopsis sp. FBCC-B4732 (Prokaryotes > Bacteria > Actinomycetota > Amycolatopsis)
Genes are placed on KEGG's reference pathway by orthology. The organism may not use every step.
Only part of this genome's gene assignments is listed here.

## Genes
- MUY14_36500: peptidylprolyl isomerase [K03767; EC 5.2.1.8]

The pathway described above: Viral life cycle - HIV-1 - Amycolatopsis sp. FBCC-B4732
KEGG pathway aprt03250
Class: Genetic Information Processing > Information processing in viruses
